Inositol phosphate metabolism in Lactobacillus oris F0423
Subsystem of AGORA 1.03 Lactobacillus oris F0423, a genome-scale metabolic model of Lactobacillus oris F0423. It holds 3 reactions and 1 gene.

reaction | equation | compartment | EC | gene rule | PMID
MI1PP: Myo-Inositol 1-Phosphatase | H2O + 1D-myo-inositol 1-phosphate(2-) → myo-inositol + phosphate | cytosol | 3.1.3.25 | g.28499.CDS.331 | -
MI3PP: Myo-Inositol 3-Phosphatase | H2O + 1D-myo-inositol 3-phosphate(2-) → myo-inositol + phosphate | cytosol | 3.1.3.25 | g.28499.CDS.331 | -
MI4PP: Myo-Inositol 4-Phosphatase | H2O + 1D-myo-inositol 4-phosphate(2-) → myo-inositol + phosphate | cytosol | 3.1.3.25 | g.28499.CDS.331 | -